Pathway: Polyketide sugar unit biosynthesis - Enterobacter sp. LU1
KEGG pathway entl00523
Organism: Enterobacter sp. LU1 (Prokaryotes > Bacteria > Enterobacteria > Enterobacter)
Derived from the reference map by orthology, which does not show that the pathway is active here.
Only part of this genome's gene assignments is listed here.
Class: Metabolism > Metabolism of terpenoids and polyketides

## dTDP-L-Rha biosynthesis, Glc-1P => dTDP-L-Rha (module M00793, complete in this genome)
(1) D-Glucose 1-phosphate => dTDP-glucose. Reaction R02328.
(2) dTDP-glucose => dTDP-4-oxo-6-deoxy-D-glucose. dTDP-glucose <=> dTDP-4-oxo-6-deoxy-D-glucose + H2O (R06513, EC 4.2.1.46). Catalysed by dTDP-glucose 4,6-dehydratase: rfbB (FZF21_18430).
(3) dTDP-4-oxo-6-deoxy-D-glucose => dTDP-4-dehydro-beta-L-rhamnose. Reaction R06514.
(4) dTDP-4-dehydro-beta-L-rhamnose => dTDP-L-rhamnose. dTDP-L-rhamnose + NADP+ <=> dTDP-4-dehydro-beta-L-rhamnose + NADPH + H+ (R02777, EC 1.1.1.133). Catalysed by dTDP-4-dehydrorhamnose reductase: rfbD (FZF21_18435).

## Modules complete in this genome
- dTDP-L-Rha biosynthesis, Glc-1P => dTDP-L-Rha (M00793)
